GCA_030284685.1 (dienerlab/2026_strain_course): 2-oxoglutarate decarboxylation to succinyl-CoA
Organism: an organism or community that the file does not name
9 reactions and 6 genes.

1. pyruvate:NAD+ 2-oxidoreductase (CoA-acetylating), EC 1.8.1.4
   Pyruvate + NAD + CoA -> CO2 + NADH + Acetyl-CoA  (cytosol)
   Genes: JASUZV010000003_1_83 and JASUZV010000003_1_84
   KEGG R00209; MetaNetX MNXR102425

2. glycine synthase, EC 1.8.1.4
   NAD + Glycine + Tetrahydrofolate -> CO2 + NADH + NH3 + 5-10-Methylenetetrahydrofolate  (cytosol)
   Genes: JASUZV010000003_1_86
   KEGG R01221; MetaNetX MNXR100330

3. Dihydrolipoamide:NAD+ oxidoreductase, EC 1.8.1.4
   NAD + Dihydrolipoamide <-> H+ + NADH + Lipoamide  (cytosol)
   Genes: JASUZV010000003_1_86 or JASUZV010000008_1_26 or JASUZV010000016_1_27
   KEGG R01698; MetaNetX MNXR100066

4. 2-oxoadipate dehydrogenase complex, EC 1.8.1.4
   H+ + NAD + CoA + 2-Oxoadipate -> CO2 + NADH + Glutaryl-CoA  (cytosol)
   Genes: JASUZV010000003_1_85 or JASUZV010000003_1_86 or JASUZV010000008_1_26 or JASUZV010000016_1_27
   KEGG R01933; MetaNetX MNXR94818

5. Glutaryl-CoA:dihydrolipoamide S-succinyltransferase, EC 2.3.1.61
   Dihydrolipoamide + Glutaryl-CoA <-> H+ + CoA + S-Glutaryldihydrolipoamide  (cytosol)
   Genes: JASUZV010000003_1_85

6. dihydrolipoylprotein:NAD+ oxidoreductase, EC 1.8.1.4
   NAD + Dihydrolipolprotein <-> H+ + NADH + Lipoylprotein  (cytosol)
   Genes: JASUZV010000003_1_86 or JASUZV010000008_1_26 or JASUZV010000016_1_27
   KEGG R03815; MetaNetX MNXR100069

7. 2-Oxoglutarate dehydrogenase complex, EC 1.8.1.4
   NAD + CoA + 2-Oxoglutarate -> CO2 + NADH + Succinyl-CoA  (cytosol)
   Genes: JASUZV010000003_1_85 or JASUZV010000003_1_86 or JASUZV010000008_1_26 or JASUZV010000016_1_27
   KEGG R08549; MetaNetX MNXR95655

8. succinyl-CoA:enzyme N6-(dihydrolipoyl)lysine S-succinyltransferase, EC 2.3.1.61
   Succinyl-CoA + Dihydrolipoamide <-> CoA + S-Succinyldihydrolipoamide  (cytosol)
   Genes: JASUZV010000003_1_85

9. enzyme N6-(dihydrolipoyl)lysine:NAD+ oxidoreductase, EC 1.8.1.4
   NAD + Dihydrolipoamide-E <-> H+ + NADH + Enzyme N6-(lipoyl)lysine  (cytosol)
   Genes: JASUZV010000003_1_86 or JASUZV010000008_1_26 or JASUZV010000016_1_27

Genes: JASUZV010000003_1_83, JASUZV010000003_1_84, JASUZV010000003_1_86, JASUZV010000008_1_26, JASUZV010000016_1_27, JASUZV010000003_1_85